Selenocompound metabolism - Neorhizobium galegae bv. orientalis HAMBI 540
KEGG pathway ngg00450
Organism: Neorhizobium galegae bv. orientalis HAMBI 540 (Prokaryotes > Bacteria > Alphaproteobacteria > Neorhizobium)
The steps and any description are KEGG's general ones. This genome's genes are matched to them by orthology.
Class: Metabolism > Metabolism of other amino acids

[Reactions]
* L-Selenocysteine => L-Alanine + Hydrogen selenide. L-Selenocysteine + Reduced acceptor <=> Hydrogen selenide + L-Alanine + Acceptor (R03599, EC 4.4.1.16). Catalysed by cysteine desulfurase / selenocysteine lyase: RG540_CH17680, RG540_PA10950.
* Selenate => Adenylyl selenate. ATP + Selenate <=> Diphosphate + Adenylyl selenate (R04929, EC 2.7.7.4). Catalysed by bifunctional enzyme CysN/CysC: RG540_PA04960; sulfate adenylyltransferase subunit 1: RG540_CH06820; sulfate adenylyltransferase subunit 2: RG540_PA04970, RG540_CH06830.
* L-Selenocystathionine => Selenohomocysteine. L-Selenocystathionine + H2O <=> Selenohomocysteine + Ammonia + Pyruvate (R04941, EC 4.4.1.13). Catalysed by cysteine-S-conjugate beta-lyase: RG540_CH15620; cysteine-S-conjugate beta-lyase: RG540_CH35010.
* Selenohomocysteine => L-Selenomethionine. Selenohomocysteine + 5-Methyltetrahydropteroyltri-L-glutamate <=> L-Selenomethionine + Tetrahydropteroyltri-L-glutamate (R09365, EC 2.1.1.13, 2.1.1.14). Catalysed by 5-methyltetrahydrofolate--homocysteine methyltransferase: RG540_CH20290, RG540_CH20400, RG540_CH22330; 5-methyltetrahydropteroyltriglutamate--homocysteine methyltransferase: RG540_CH00970.
* L-Selenomethionine => Methaneselenol. L-Selenomethionine + H2O <=> Methaneselenol + Ammonia + 2-Oxobutanoate (R04770, EC 4.4.1.11). Catalysed by methionine-gamma-lyase: RG540_PA04990.
* L-Selenomethionine => Selenomethionyl-tRNA(Met). ATP + L-Selenomethionine + tRNA(Met) <=> AMP + Diphosphate + Selenomethionyl-tRNA(Met) (R04773, EC 6.1.1.10). Catalysed by methionyl-tRNA synthetase: RG540_CH18360.
* Selenite => Hydrogen selenide. Hydrogen selenide + 3 NADP+ + 3 H2O <=> Selenite + 3 NADPH + 5 H+ (R03596, EC 1.8.1.9). Catalysed by thioredoxin reductase (NADPH): RG540_CH24790, RG540_PA00190, RG540_CH26760.
* Methylselenic acid => Methaneselenol. 2 NADPH + 2 H+ + Methylselenic acid <=> 2 NADP+ + 2 H2O + Methaneselenol (R09372, EC 1.8.1.9). Catalysed by thioredoxin reductase (NADPH): RG540_CH24790, RG540_PA00190, RG540_CH26760.
